One subsystem of Model Exported from COBRA Toolbox (emilpaulitz/PCM), a genome-scale metabolic model of an organism or community that the file does not name: 7 reactions and 59 genes.

1. ATP phosphohydrolase, EC 3.6.1.5, 3.6.1.8, 3.6.1.15, 3.6.1.-, 7.1.2.2
   H2O, water + Adenosine 5-triphosphate => Adenosine 5-diphosphate + Orthophosphate + H+, proton  (chloroplast)
   Genes: ATYo_0_1G28800 and ATYo_0_5G64810

2. ATPase_h, EC 3.6.3.14
   Adenosine 5-diphosphate [chloroplast] + Orthophosphate [chloroplast] + 4 H+, proton [thylakoidLumen] <=> H2O, water [chloroplast] + Adenosine 5-triphosphate [chloroplast] + 3 H+, proton [chloroplast]

3. photosystem II, EC 1.10.3.9
   2 H2O, water [chloroplast] + 4 H+, proton [chloroplast] + 4 Photon [chloroplast] + 2 Plastoquinone-9 [chloroplast] => O2, oxygen [chloroplast] + 2 Plastoquinol-9 [chloroplast] + 4 H+, proton [thylakoidLumen]
   Genes: (ATYo_0_1G15630 and ATYo_0_1G42890 and ATYo_0_1G60490 and ATYo_0_1G71200 and ATYo_0_2G13830 and ATYo_0_2G29320 and ATYo_0_3G30230 and ATYo_0_3G46050 and ATYo_0_4G14960 and AtCg00020 and AtCg00070 and AtCg00080 and AtCg00220 and AtCg00270 and AtCg00280 and AtCg00300 and AtCg00550 and AtCg00560 and AtCg00570 and AtCg00580 and AtCg00680 and AtCg00690 and AtCg00700 and AtCg00710) or (ATYo_0_1G15630 and ATYo_0_1G42890 and ATYo_0_1G60490 and ATYo_0_1G71200 and ATYo_0_2G13830 and ATYo_0_2G29320 and ATYo_0_3G30230 and ATYo_0_3G46050 and ATYo_0_4G28560 and AtCg00020 and AtCg00070 and AtCg00080 and AtCg00220 and AtCg00270 and AtCg00280 and AtCg00300 and AtCg00550 and AtCg00560 and AtCg00570 and AtCg00580 and AtCg00680 and AtCg00690 and AtCg00700 and AtCg00710) or (ATYo_0_1G15630 and ATYo_0_1G42890 and ATYo_0_1G60490 and ATYo_0_1G71200 and ATYo_0_2G13830 and ATYo_0_2G29320 and ATYo_0_3G30230 and ATYo_0_4G14960 and ATYo_0_5G65170 and AtCg00020 and AtCg00070 and AtCg00080 and AtCg00220 and AtCg00270 and AtCg00280 and AtCg00300 and AtCg00550 and AtCg00560 and AtCg00570 and AtCg00580 and AtCg00680 and AtCg00690 and AtCg00700 and AtCg00710) or (ATYo_0_1G15630 and ATYo_0_1G42890 and ATYo_0_1G60490 and ATYo_0_1G71200 and ATYo_0_2G13830 and ATYo_0_2G29320 and ATYo_0_3G30230 and ATYo_0_4G28560 and ATYo_0_5G65170 and AtCg00020 and AtCg00070 and AtCg00080 and AtCg00220 and AtCg00270 and AtCg00280 and AtCg00300 and AtCg00550 and AtCg00560 and AtCg00570 and AtCg00580 and AtCg00680 and AtCg00690 and AtCg00700 and AtCg00710)

4. Plastoquinol:oxidized-plastocyanin oxidoreductase, EC 7.1.1.6
   2 H+, proton [chloroplast] + 2 Oxidized plastocyanin [chloroplast] + Plastoquinol-9 [chloroplast] => 2 Reduced plastocyanin [chloroplast] + Plastoquinone-9 [chloroplast] + 4 H+, proton [thylakoidLumen]
   Genes: ATYo_0_4G13500

5. photosystem I, EC 1.97.1.12
   Oxidized ferredoxin + Photon + Reduced plastocyanin => Reduced ferredoxin + Oxidized plastocyanin  (chloroplast)
   Genes: (ATYo_0_1G12110 and ATYo_0_1G17340 and ATYo_0_1G37320 and ATYo_0_1G38270 and ATYo_0_1G47950 and ATYo_0_1G51120 and ATYo_0_2G19900 and ATYo_0_2G45220 and ATYo_0_4G19900 and ATYo_0_5G62550 and AtCg00340 and AtCg00350 and AtCg00510 and AtCg00630 and AtCg01060) or (ATYo_0_1G12110 and ATYo_0_1G17340 and ATYo_0_1G37320 and ATYo_0_1G38270 and ATYo_0_1G51120 and ATYo_0_2G19900 and ATYo_0_2G45220 and ATYo_0_3G25240 and ATYo_0_4G19900 and ATYo_0_5G62550 and AtCg00340 and AtCg00350 and AtCg00510 and AtCg00630 and AtCg01060) or (ATYo_0_1G12110 and ATYo_0_1G17340 and ATYo_0_1G37320 and ATYo_0_1G38270 and ATYo_0_1G47950 and ATYo_0_1G51120 and ATYo_0_2G45220 and ATYo_0_4G19900 and ATYo_0_4G36200 and ATYo_0_5G62550 and AtCg00340 and AtCg00350 and AtCg00510 and AtCg00630 and AtCg01060) or (ATYo_0_1G17340 and ATYo_0_1G37320 and ATYo_0_1G38270 and ATYo_0_1G47950 and ATYo_0_1G51120 and ATYo_0_2G19900 and ATYo_0_2G45220 and ATYo_0_4G12980 and ATYo_0_4G19900 and ATYo_0_5G62550 and AtCg00340 and AtCg00350 and AtCg00510 and AtCg00630 and AtCg01060) or (ATYo_0_1G12110 and ATYo_0_1G17340 and ATYo_0_1G37320 and ATYo_0_1G38270 and ATYo_0_1G51120 and ATYo_0_2G45220 and ATYo_0_3G25240 and ATYo_0_4G19900 and ATYo_0_4G36200 and ATYo_0_5G62550 and AtCg00340 and AtCg00350 and AtCg00510 and AtCg00630 and AtCg01060) or (ATYo_0_1G17340 and ATYo_0_1G37320 and ATYo_0_1G38270 and ATYo_0_1G51120 and ATYo_0_2G19900 and ATYo_0_2G45220 and ATYo_0_3G25240 and ATYo_0_4G12980 and ATYo_0_4G19900 and ATYo_0_5G62550 and AtCg00340 and AtCg00350 and AtCg00510 and AtCg00630 and AtCg01060) or (ATYo_0_1G17340 and ATYo_0_1G37320 and ATYo_0_1G38270 and ATYo_0_1G47950 and ATYo_0_1G51120 and ATYo_0_2G45220 and ATYo_0_4G12980 and ATYo_0_4G19900 and ATYo_0_4G36200 and ATYo_0_5G62550 and AtCg00340 and AtCg00350 and AtCg00510 and AtCg00630 and AtCg01060) or (ATYo_0_1G17340 and ATYo_0_1G37320 and ATYo_0_1G38270 and ATYo_0_1G51120 and ATYo_0_2G45220 and ATYo_0_3G25240 and ATYo_0_4G12980 and ATYo_0_4G19900 and ATYo_0_4G36200 and ATYo_0_5G62550 and AtCg00340 and AtCg00350 and AtCg00510 and AtCg00630 and AtCg01060)

6. Ferredoxin:NADP+ oxidoreductase, EC 1.18.1.2
   NADP+ + H+, proton + 2 Reduced ferredoxin <=> NADPH + 2 Oxidized ferredoxin  (chloroplast)
   Genes: ATYo_0_1G28800 and ATYo_0_5G64810

7. ferredoxin---quinone oxidoreductase (H+-translocating); NDH-1L complex; 7.1.1.10, EC 7.1.1.-
   6 H+, proton [chloroplast] + 2 Reduced ferredoxin [chloroplast] + Plastoquinone-9 [chloroplast] => 2 Oxidized ferredoxin [chloroplast] + Plastoquinol-9 [chloroplast] + 4 H+, proton [thylakoidLumen]
   Genes: ATYo_0_1G23190 or ATYo_0_1G25000 or ATYo_0_1G27640 or ATYo_0_1G63380 or ATYo_0_1G67270 or ATYo_0_2G37880 or ATYo_0_3G10510 or ATYo_0_3G25360 or ATYo_0_4G45310 or ATYo_0_5G20900 or ATYo_0_5G42910 or ATYo_0_5G56950
   Note: 10.7554/eLife.49305

Subsystem: Lightreactions